One subsystem of KBase model GCF_000252855.1, a genome-scale metabolic model of Riemerella anatipestifer ATCC 11845 = DSM 15868: 11 reactions and 9 genes.
The model file names no subsystems; reactions are grouped by the subsystem or pathway that their identifiers have in BiGG, VMH, KEGG or MetaCyc, so a group may be only a fragment of its pathway.

- NAD + L-Malate <=> NADH + Oxaloacetate + H+ in the cytosol. (S)-malate:NAD+ oxidoreductase (EC 1.1.1.299, 1.1.1.37), encoded by RA0C_RS04110.
- H2O + Acetyl-CoA + Oxaloacetate => CoA + H+ + Citrate in the cytosol. acetyl-CoA:oxaloacetate C-acetyltransferase (thioester-hydrolysing) (EC 2.3.3.1, 2.3.3.16, 2.3.3.3), encoded by RA0C_RS05380.
- Citrate <=> H2O + cis-Aconitate in the cytosol. citrate hydro-lyase (cis-aconitate-forming) (EC 4.2.1.3, 4.2.1.4), encoded by RA0C_RS10075.
- Isocitrate <=> H2O + cis-Aconitate in the cytosol. isocitrate hydro-lyase (cis-aconitate-forming) (EC 4.2.1.3), encoded by RA0C_RS10075.
- ATP + CoA + Succinate <=> ADP + Phosphate + Succinyl-CoA in the cytosol. Succinate:CoA ligase (ADP-forming) (EC 6.2.1.5), encoded by RA0C_RS04020 and RA0C_RS08960.
- Succinyl-CoA + Dihydrolipoamide <=> CoA + S-Succinyldihydrolipoamide in the cytosol. succinyl-CoA:enzyme N6-(dihydrolipoyl)lysine S-succinyltransferase (EC 2.3.1.61), encoded by RA0C_RS02995.
- Lipoamide + 3-Carboxy-1-hydroxypropyl-ThPP <=> TPP + S-Succinyldihydrolipoamide in the cytosol. 3-Carboxy-1-hydroxypropyl-ThPP:lipoamde (EC 1.2.4.2), encoded by RA0C_RS03000.
- 2-Oxoglutarate + TPP + H+ => CO2 + 3-Carboxy-1-hydroxypropyl-ThPP in the cytosol. 2-Oxoglutarate:Thiamin diphosphate 2-oxidoreductase(decarboxylating (EC 1.2.4.2), encoded by RA0C_RS03000.
- L-Malate <=> H2O + Fumarate in the cytosol. (S)-malate hydro-lyase (fumarate-forming) (EC 4.2.1.2), encoded by RA0C_RS07915.
- NADP + Isocitrate <=> NADPH + H+ + Oxalosuccinate in the cytosol. Isocitrate:NADP+ oxidoreductase (decarboxylating) (EC 1.1.1.42), encoded by RA0C_RS01935.
- H+ + Oxalosuccinate => CO2 + 2-Oxoglutarate in the cytosol. oxalosuccinate carboxy-lyase (2-oxoglutarate-forming) (EC 1.1.1.42, 4.1.1.-), encoded by RA0C_RS01935.

Genes: RA0C_RS01935, RA0C_RS03000, RA0C_RS02995, RA0C_RS04110, RA0C_RS04020, RA0C_RS08960, RA0C_RS07915, RA0C_RS10075, RA0C_RS05380

Subsystem: Citrate cycle (TCA cycle)